Secondary transporters in an organism or community that the file does not name
Subsystem of SRR9205705.asm1 (Gibbons-Lab/2021_microbiome_course_data), a genome-scale metabolic model of an organism or community that the file does not name. It holds 3 reactions and 3 genes.
The model file names no subsystems; reactions are grouped by the subsystem or pathway that their identifiers have in BiGG, VMH, KEGG or MetaCyc, so a group may be only a fragment of its pathway.

- Calcium [cytosol] + Sodium [extracellular space] <-> Calcium [extracellular space] + Sodium [cytosol]. CAt6, encoded by k141_58_25.
- Beta D-Galactose [extracellular space] + H+ [extracellular space] -> Beta D-Galactose [cytosol] + H+ [cytosol]. GALt2_3, no gene assigned.
- H+ [extracellular space] + Sodium [extracellular space] -> H+ [cytosol] + Sodium [cytosol]. NAt6, encoded by k141_37_26 or k141_48_14.